Pathway: Penicillin and cephalosporin biosynthesis - Lysobacter enzymogenes C3
KEGG pathway lez00311
Organism: Lysobacter enzymogenes C3 (Prokaryotes > Bacteria > other Gammaproteobacteria > Lysobacter)
Genes are placed on KEGG's reference pathway by orthology. The organism may not use every step.
Class: Metabolism > Biosynthesis of other secondary metabolites

[Reactions]
  Penicillin => 6-Aminopenicillanate. Penicillin + H2O <=> Carboxylate + 6-Aminopenicillanate (R02170, EC 3.5.1.11). Catalysed by penicillin G amidase: acyII (GLE_3355).
  Penicillin => Penicilloic acid. Penicillin + H2O <=> Penicilloic acid (R06363, EC 3.5.2.6). Catalysed by beta-lactamase class A: GLE_4415.
